beta-Alanine metabolism - Lentilactobacillus buchneri NRRL B-30929
KEGG pathway lbh00410
Organism: Lentilactobacillus buchneri NRRL B-30929 (Prokaryotes > Bacteria > Bacilli > Lentilactobacillus)
Projected from a reference pathway through KEGG orthologs, so not all of it need apply to this organism.
Class: Metabolism > Metabolism of other amino acids

Reactions:
- Propanoyl-CoA <=> Propenoyl-CoA. Electron-transferring flavoprotein + Propanoyl-CoA <=> Reduced electron-transferring flavoprotein + Propenoyl-CoA (R04432, EC 1.3.8.1). Catalysed by butyryl-CoA dehydrogenase: Lbuc_0346.
- L-Aspartate => beta-Alanine. L-Aspartate <=> beta-Alanine + CO2 (R00489, EC 4.1.1.15). Catalysed by glutamate decarboxylase: Lbuc_0100.
